Fischerella-sp-NIES-3754 (paromita98/RECONSTRUCTION-OF-GENOME-SCALE-METABOLIC-MODEL): progesterone biosynthesis
Organism: an organism or community that the file does not name
19 reactions.

- NAD + DHA ⇌ H+ + NADH + Androstenedione in the cytosol. 3beta-Hydroxyandrost-5-en-17-one:NAD+ 3-oxidoreductase/delta5-delta-4 isomerase (EC 1.1.1.145), no gene assigned. KEGG R01837; MetaNetX MNXR107198.
- NADP + DHA ⇌ H+ + NADPH + Androstenedione in the cytosol. 3beta-Hydroxyandrost-5-en-17-one:NADP+ 3-oxidoreductase (EC 1.1.1.145), no gene assigned.
- NAD + Pregnenolone ⇌ H+ + NADH + Progesterone in the cytosol. Pregnenolone:NAD+ 3-oxidoreductase (EC 1.1.1.145), no gene assigned. KEGG R02216; MetaNetX MNXR107382.
- NADP + Pregnenolone ⇌ H+ + NADPH + Progesterone in the cytosol. Pregnenolone:NADP+ 3-oxidoreductase (EC 1.1.1.145), no gene assigned.
- H+ + NADH + Testosterone ⇌ NAD + Androstenediol in the cytosol. Testosterone delta5-delat4-isomerase (EC 1.1.1.145), no gene assigned. KEGG R02499; MetaNetX MNXR107545.
- H+ + NADPH + Testosterone ⇌ NADP + Androstenediol in the cytosol. Testosterone delta5-delat4-isomerase (EC 1.1.1.145), no gene assigned.
- H+ + NADH + Cortisol ⇌ NAD + 11beta,17alpha,21-Trihydroxypregnenolone in the cytosol. Cortisol delta5-delat4-isomerase (EC 1.1.1.145), no gene assigned. KEGG R02840; MetaNetX MNXR107768.
- H+ + NADPH + Cortisol ⇌ NADP + 11beta,17alpha,21-Trihydroxypregnenolone in the cytosol. Cortisol delta5-delat4-isomerase (EC 1.1.1.145), no gene assigned.
- NAD + 3beta-Hydroxy-delta5-steroid ⇌ H+ + NADH + 3-Oxo-delta5-steroid in the cytosol. 3beta-Hydroxy-delta5-steroid:NAD+ 3-oxidoreductase (EC 1.1.1.145), no gene assigned. KEGG R03176; MetaNetX MNXR108004.
- 3-Oxo-delta5-steroid ⇌ 3-Oxo-delta4-steroid in the cytosol. 3-Oxo-delta5-steroid delta5-delat4-isomerase (EC 5.3.3.1), no gene assigned. KEGG R02644; MetaNetX MNXR107639.
- NAD + 17alpha-Hydroxypregnenolone ⇌ H+ + NADH + 17alpha-Hydroxyprogesterone in the cytosol. 17alpha-Hydroxypregnenolone:NAD+ 3-oxidoreductase (EC 1.1.1.145), no gene assigned. KEGG R03327; MetaNetX MNXR108096.
- NADP + 17alpha-Hydroxypregnenolone ⇌ H+ + NADPH + 17alpha-Hydroxyprogesterone in the cytosol. 17alpha-Hydroxypregnenolone:NADP+ 3-oxidoreductase (EC 1.1.1.145), no gene assigned.
- NAD + 21-Hydroxypregnenolone ⇌ H+ + NADH + DOC in the cytosol. 21-Hydroxypregnenolone:NAD+ 3-oxidoreductase (EC 1.1.1.145), no gene assigned. KEGG R04163; MetaNetX MNXR108701.
- NADP + 21-Hydroxypregnenolone ⇌ H+ + NADPH + DOC in the cytosol. 21-Hydroxypregnenolone:NADP+ 3-oxidoreductase (EC 1.1.1.145), no gene assigned.
- H+ + NADH + 4-Androsten-16alpha-ol-3,17-dione ⇌ NAD + 16alpha-Hydroxydehydroepiandrosterone in the cytosol. 16alpha-Hydroxyandrost-4-ene-3,17-dione delta5-delat4-isomerase (EC 1.1.1.145), no gene assigned. KEGG R04678; MetaNetX MNXR109040.
- H+ + NADPH + 4-Androsten-16alpha-ol-3,17-dione ⇌ NADP + 16alpha-Hydroxydehydroepiandrosterone in the cytosol. 16alpha-Hydroxyandrost-4-ene-3,17-dione delta5-delat4-isomerase (EC 1.1.1.145), no gene assigned.
- H+ + NADH + Cortodoxone ⇌ NAD + 17alpha,21-Dihydroxypregnenolone in the cytosol. 11-Deoxycortisol delta5-delat4-isomerase (EC 1.1.1.145), no gene assigned. KEGG R04849; MetaNetX MNXR109163.
- H+ + NADPH + Cortodoxone ⇌ NADP + 17alpha,21-Dihydroxypregnenolone in the cytosol. 11-Deoxycortisol delta5-delat4-isomerase (EC 1.1.1.145), no gene assigned.
- Campesterol ⇌ Campest-4-en-3beta-ol in the cytosol. Delta5-3-ketosteroid isomerase (EC 5.3.3.1), no gene assigned. MetaNetX MNXR111066.